Model Exported from COBRA Toolbox (hongzhonglu/yeast_GEM_multi_omics_analysis): Riboflavin metabolism
Organism: Saccharomyces cerevisiae S288C
14 reactions and 14 genes.

- D-ribulose 5-phosphate → 2-hydroxy-3-oxobutyl phosphate + formate + H+ in the cytoplasm. 3,4-dihydroxy-2-butanone-4-phosphate synthase, encoded by RIB3.
- 2-hydroxy-3-oxobutyl phosphate + 5-amino-6-(D-ribitylamino)uracil → 6,7-dimethyl-8-(1-D-ribityl)lumazine + H+ + 2 H2O + phosphate in the cytoplasm. riboflavin synthase, encoded by RIB4. model.S(601,738) curated (PR #222)
- 2 6,7-dimethyl-8-(1-D-ribityl)lumazine + H+ → 5-amino-6-(D-ribitylamino)uracil + riboflavin in the cytoplasm. riboflavin synthase, encoded by RIB5. model.S(601,739) curated (PR #222)
- ATP + riboflavin → ADP + FMN + H+ in the cytoplasm. riboflavin kinase, encoded by FMN1.
- ATP + FMN + H+ → diphosphate + FAD in the cytoplasm. FMN adenylyltransferase, encoded by FAD1.
- FMN + H2O ⇌ phosphate + riboflavin in the cytoplasm. riboflavin-5-phosphate phosphohydrolase, encoded by DIA3. added after new annotation (PR #142)
- FMN + H2O → phosphate + riboflavin in the cytoplasm. acid phosphatase (secreted), encoded by PHO5 or PHO11 or PHO3 or PHO12.
- GTP + 3 H2O → 2,5-diamino-4-hydroxy-6-(5-phosphoribosylamino)pyrimidine + diphosphate + formate + 2 H+ in the cytoplasm. GTP cyclohydrolase II, encoded by RIB1.
- 2,5-diamino-4-hydroxy-6-(5-phosphoribosylamino)pyrimidine + H+ + NADPH → 2,5-diamino-6-(5-phosphono)ribitylamino-4(3H)-pyrimidinone + NADP(+) in the cytoplasm. 2,5-diamino-6-ribosylamino-4(3H)-pyrimidinone 5'-phosphate reductase (NADPH), encoded by RIB7.
- 2,5-diamino-6-(5-phosphono)ribitylamino-4(3H)-pyrimidinone + H+ + H2O → 5-amino-6-(5-phosphoribitylamino)uracil + ammonium in the cytoplasm. 2,5-diamino-6-ribitylamino-4(3H)-pyrimidinone 5'-phosphate deaminase, encoded by RIB2. KEGG ID curated (PR #220)
- 5-amino-6-(5-phosphoribitylamino)uracil + H2O → 5-amino-6-(D-ribitylamino)uracil + phosphate in the cytoplasm. pyrimidine phosphatase, no gene assigned.
- ATP + riboflavin → ADP + FMN + H+ in the cytoplasm. riboflavin kinase, encoded by FMN1.
- ATP + FMN + H+ → diphosphate + FAD in the cytoplasm. FMN adenylyltransferase, encoded by FAD1.
- dimethylallyl phosphate + FMNH2 ⇌ phosphate + prenylated FMNH2 in the cytoplasm. flavin prenyltransferase, encoded by PAD1. New rxns from databases curation (PR #304)

Genes: RIB2, RIB7, RIB3, PHO5, PHO11, PHO3, PHO12, FAD1, RIB1, FMN1, RIB4, RIB5, DIA3, PAD1